PlantCoreMetabolism v2.0.0 (ljs1002/A-role-for-fermentation-in-aerobic-conditions-as-revealed-by-computational-analysis): alaninebiosynthesisII
Organism: an organism or community that the file does not name
3 reactions.

reaction | equation | compartment | EC | gene rule | PMID
ALANINE-AMINOTRANSFERASE-RXN:Alanine aminotransferase | L-ALPHA-ALANINE + 2-KETOGLUTARATE ⇌ Pyruvate + L-Glutamate | mitochondrion | 2.6.1.2 | - | -
ALANINE-AMINOTRANSFERASE-RXN:Alanine aminotransferase | L-ALPHA-ALANINE + 2-KETOGLUTARATE ⇌ Pyruvate + L-Glutamate | peroxisome | 2.6.1.2 | - | -
ALANINE-AMINOTRANSFERASE-RXN:Alanine aminotransferase | L-ALPHA-ALANINE + 2-KETOGLUTARATE ⇌ Pyruvate + L-Glutamate | cytoplasm | 2.6.1.2 | - | -